A KEGG organism pathway
Organism: Buttiauxella selenatireducens (Prokaryotes > Bacteria > Enterobacteria > Buttiauxella)
Derived from the reference map by orthology, which does not show that the pathway is active here.
Only part of this genome's gene assignments is listed here. (part 8 of 8)

Further reactions:
- sn-Glycerol 3-phosphate <=> 1-Acyl-sn-glycerol 3-phosphate. Acyl phosphate + sn-Glycerol 3-phosphate <=> 1-Acyl-sn-glycerol 3-phosphate + Orthophosphate (R12241, EC 2.3.1.275). Catalysed by acyl phosphate:glycerol-3-phosphate acyltransferase: plsY (RHD99_20515).
- 1-Organyl-2-lyso-sn-glycero-3-phosphocholine <=> 1-Radyl-2-acyl-sn-glycero-3-phosphocholine. 1-Radyl-2-acyl-sn-glycero-3-phosphocholine + H2O <=> 1-Organyl-2-lyso-sn-glycero-3-phosphocholine + Carboxylate (R07387, EC 3.1.1.4). Catalysed by phospholipase A1/A2: pldA.
- N-Acetyl-D-glucosamine 6-phosphate <=> D-Glucosamine 6-phosphate. N-Acetyl-D-glucosamine 6-phosphate + H2O <=> D-Glucosamine 6-phosphate + Acetate (R02059, EC 3.5.1.25). Catalysed by N-acetylglucosamine-6-phosphate deacetylase: nagA (RHD99_00430), nagA (RHD99_17605).
- Ethanolamine <=> Acetaldehyde. Ethanolamine <=> Acetaldehyde + Ammonia (R00749, EC 4.3.1.7). Catalysed by ethanolamine ammonia-lyase small subunit: eutC (RHD99_14140); ethanolamine utilization protein EutA: eutA (RHD99_14150).
- CDP-diacylglycerol <=> Phosphatidylglycerophosphate. CDP-diacylglycerol + sn-Glycerol 3-phosphate <=> CMP + Phosphatidylglycerophosphate (R01801, EC 2.7.8.5). Catalysed by CDP-diacylglycerol---glycerol-3-phosphate 3-phosphatidyltransferase: pgsA (RHD99_08875).
- Phosphatidylglycerophosphate <=> Phosphatidylglycerol. Phosphatidylglycerophosphate + H2O <=> Phosphatidylglycerol + Orthophosphate (R02029, EC 3.1.3.27). Catalysed by phosphatidylglycerophosphatase A: pgpA (RHD99_19010); phosphatidylglycerophosphatase B: pgpB (RHD99_10900).
- Cardiolipin <=> Phosphatidylglycerol. 2 Phosphatidylglycerol <=> Cardiolipin + Glycerol (R07390, EC 2.7.8.-). Catalysed by cardiolipin synthase A/B: cls (RHD99_12975), clsB (RHD99_17160).
- D-Glucose 6-phosphate <=> D-Glucose. ATP + D-Glucose <=> ADP + D-Glucose 6-phosphate (R00299, EC 2.7.1.2). Catalysed by glucokinase: glk.
- D-Glucose 6-phosphate <=> D-Fructose 6-phosphate (R00771, EC 5.3.1.9). Catalysed by glucose-6-phosphate isomerase: pgi.
- Glutathione <=> Cys-Gly. Glutathione + H2O <=> Cys-Gly + L-Glutamate (R00494, EC 3.4.19.13). Catalysed by gamma-glutamyltranspeptidase / glutathione hydrolase: ggt (RHD99_00685).
- Cys-Gly <=> Glycine + L-Cysteine. Cys-Gly + H2O <=> L-Cysteine + Glycine (R00899, EC 3.4.11.2, 3.4.11.23, 3.4.13.-). Catalysed by aminopeptidase N: pepN (RHD99_16390); dipeptidase D: pepD (RHD99_19360); PepB aminopeptidase: pepB (RHD99_05790).
- Glutathione <=> (5-L-Glutamyl)-L-amino acid. Glutathione + L-Amino acid <=> Cys-Gly + (5-L-Glutamyl)-L-amino acid (R01262, EC 2.3.2.2). Catalysed by gamma-glutamyltranspeptidase / glutathione hydrolase: ggt.
- R-S-Glutathione <=> R-S-Cysteinylglycine. R-S-Glutathione + H2O <=> R-S-Cysteinylglycine + L-Glutamate (R03916, EC 2.3.2.2). Catalysed by gamma-glutamyltranspeptidase / glutathione hydrolase: ggt.
- R-S-Cysteinylglycine <=> S-Substituted L-cysteine. R-S-Cysteinylglycine + H2O <=> S-Substituted L-cysteine + Glycine (R04951, EC 3.4.11.2, 3.4.11.23, 3.4.13.-). Catalysed by aminopeptidase N: pepN; dipeptidase D: pepD; PepB aminopeptidase: pepB.
- Glutathione disulfide <=> Glutathione. 2 Glutathione + NADP+ <=> Glutathione disulfide + NADPH + H+ (R00115, EC 1.8.1.7). Catalysed by glutathione reductase (NADPH): gorA (RHD99_00385).
- Glutathione disulfide <=> Glutathione. Hydrogen peroxide + 2 Glutathione <=> Glutathione disulfide + 2 H2O (R00274, EC 1.11.1.9). Catalysed by glutathione peroxidase: RHD99_14320.
- Tetrathionate <=> Thiosulfate. Tetrathionate + 2 e- <=> 2 Thiosulfate (R10150). Catalysed by tetrathionate reductase subunit A: ttrA (RHD99_09130); tetrathionate reductase subunit B: ttrB (RHD99_09140); tetrathionate reductase subunit C: ttrC (RHD99_09135).
- 4-Hydroxy-2-oxoglutarate <=> Glyoxylate. 4-Hydroxy-2-oxoglutarate <=> Pyruvate + Glyoxylate (R00470, EC 4.1.3.42). Catalysed by 2-dehydro-3-deoxyphosphogluconate aldolase / (4S)-4-hydroxy-2-oxoglutarate aldolase: kdgA.
- L-Asparagine <=> L-Aspartate. ATP + L-Aspartate + Ammonia <=> AMP + Diphosphate + L-Asparagine (R00483, EC 6.3.1.1). Catalysed by aspartate--ammonia ligase: asnA (RHD99_23775).
- L-Asparagine <=> L-Aspartate. L-Asparagine + H2O <=> L-Aspartate + Ammonia (R00485, EC 3.5.1.1). Catalysed by L-asparaginase / beta-aspartyl-peptidase: iaaA (RHD99_07560).
- L-Asparagine <=> L-Aspartate. ATP + L-Aspartate + L-Glutamine + H2O <=> AMP + Diphosphate + L-Asparagine + L-Glutamate (R00578, EC 6.3.5.4). Catalysed by asparagine synthase (glutamine-hydrolysing): asnB (RHD99_17620).
- ITP <=> IDP. ITP + H2O <=> IDP + Orthophosphate (R00719, EC 3.6.1.73). Catalysed by inosine/xanthosine triphosphatase: yjjX (RHD99_03090).
- ITP <=> IMP. ITP + H2O <=> IMP + Diphosphate (R00720, EC 3.6.1.66, 3.6.1.8). Catalysed by nucleoside triphosphate diphosphatase: mazG.
- ITP <=> IDP. ATP + IDP <=> ADP + ITP (R00722, EC 2.7.4.6). Catalysed by nucleoside-diphosphate kinase: ndk.
- Ethanol <=> Acetaldehyde. Ethanol + NAD+ <=> Acetaldehyde + NADH + H+ (R00754, EC 1.1.1.1). Catalysed by S-(hydroxymethyl)glutathione dehydrogenase / alcohol dehydrogenase: RHD99_11390; acetaldehyde dehydrogenase / alcohol dehydrogenase: adhE; alcohol dehydrogenase, propanol-preferring: adhP.
- D-Ribose <=> D-Ribose 5-phosphate. ATP + D-Ribose <=> ADP + D-Ribose 5-phosphate (R01051, EC 2.7.1.15). Catalysed by ribokinase: rbsK (RHD99_23735).
- ADP-ribose <=> D-Ribose 5-phosphate. ADP-ribose + H2O <=> AMP + D-Ribose 5-phosphate (R01054, EC 3.6.1.13, 3.6.1.-). Catalysed by ADP-ribose diphosphatase: nudF (RHD99_20415); ADP compounds hydrolase: nudE (RHD99_01535).
- Butanal <=> Butanoyl-CoA. Butanal + CoA + NAD+ <=> Butanoyl-CoA + NADH + H+ (R01172, EC 1.2.1.10). Catalysed by acetaldehyde dehydrogenase / alcohol dehydrogenase: adhE.
- Acyl-[acyl-carrier protein] <=> trans-2,3-Dehydroacyl-[acyl-carrier protein]. Acyl-[acyl-carrier protein] + NADP+ <=> trans-2,3-Dehydroacyl-[acyl-carrier protein] + NADPH + H+ (R01404, EC 1.3.1.10). Catalysed by enoyl-[acyl-carrier protein] reductase I: fabI.
- 5-Methylcytosine <=> Thymine. 5-Methylcytosine + H2O <=> Thymine + Ammonia (R01411, EC 3.5.4.1). Catalysed by cytosine/creatinine deaminase: RHD99_01670.
- D-Xylose <=> D-Xylulose (R01432, EC 5.3.1.5). Catalysed by xylose isomerase: xylA.
- Cob(I)alamin <=> Cobamide coenzyme. ATP + Cob(I)alamin <=> Triphosphate + Cobamide coenzyme (R01492, EC 2.5.1.154, 2.5.1.17). Catalysed by ethanolamine utilization cobalamin adenosyltransferase: eutT (RHD99_14190); cob(I)alamin adenosyltransferase: cobO.
- Deoxycytidine <=> dCMP. dCMP + H2O <=> Deoxycytidine + Orthophosphate (R01664, EC 3.1.3.5, 3.1.3.89, 3.1.3.-). Catalysed by 5'/3'-nucleotidase: surE; 5'-deoxynucleotidase: yfbR; pyrimidine 5'-nucleotidase: yjjG; 5'-nucleotidase / UDP-sugar diphosphatase: ushA.
- Pyridoxal <=> Pyridoxamine. Pyridoxamine + H2O + Oxygen <=> Pyridoxal + Ammonia + Hydrogen peroxide (R01710, EC 1.4.3.5). Catalysed by pyridoxamine 5'-phosphate oxidase: pdxH.
- Pyridoxal <=> Pyridoxine. Pyridoxine + Oxygen <=> Pyridoxal + Hydrogen peroxide (R01711, EC 1.4.3.5). Catalysed by pyridoxamine 5'-phosphate oxidase: pdxH.
- (R)-S-Lactoylglutathione <=> (R)-Lactate. (R)-S-Lactoylglutathione + H2O <=> Glutathione + (R)-Lactate (R01736, EC 3.1.2.6). Catalysed by hydroxyacylglutathione hydrolase: gloB (RHD99_19510).
- 2-Keto-D-gluconic acid <=> D-Gluconic acid. D-Gluconic acid + NADP+ <=> 2-Keto-D-gluconic acid + NADPH + H+ (R01739, EC 1.1.1.215). Catalysed by glyoxylate/hydroxypyruvate/2-ketogluconate reductase: ghrB.
- O-Acetyl-L-homoserine <=> L-Homoserine. Acetyl-CoA + L-Homoserine <=> CoA + O-Acetyl-L-homoserine (R01776, EC 2.3.1.31). Catalysed by homoserine O-succinyltransferase/O-acetyltransferase: metA.
- O-Acetyl-L-homoserine <=> L-Homocysteine. O-Acetyl-L-homoserine + Thiosulfate + Thioredoxin + H+ <=> L-Homocysteine + Sulfite + Thioredoxin disulfide + Acetate (R02026). Catalysed by cystathionine gamma-synthase: metB.
- Mannitol <=> D-Mannitol 1-phosphate. D-Mannitol 1-phosphate + H2O <=> Mannitol + Orthophosphate (R02167, EC 3.1.3.22). Catalysed by mannitol-1-/sugar-/sorbitol-6-/2-deoxyglucose-6-phosphatase: hxpB (RHD99_14400).
- D-Mannitol 1-phosphate <=> D-Fructose 6-phosphate. D-Mannitol 1-phosphate + NAD+ <=> D-Fructose 6-phosphate + NADH + H+ (R00758, EC 1.1.1.17). Catalysed by mannitol-1-phosphate 5-dehydrogenase: mtlD (RHD99_01055).
- Arachidonate <=> Phosphatidylcholine. Phosphatidylcholine + H2O <=> 1-Acyl-sn-glycero-3-phosphocholine + Arachidonate (R01317, EC 3.1.1.4). Catalysed by phospholipase A1/A2: pldA.
- Nicotinamide-beta-riboside <=> Nicotinamide. Nicotinamide-beta-riboside + Orthophosphate <=> Nicotinamide + alpha-D-Ribose 1-phosphate (R02294, EC 2.4.2.1). Catalysed by purine-nucleoside phosphorylase: xapA; purine-nucleoside phosphorylase: deoD.
- Nicotinamide-beta-riboside <=> Nicotinamide D-ribonucleotide. Nicotinamide D-ribonucleotide + H2O <=> Nicotinamide-beta-riboside + Orthophosphate (R02323, EC 3.1.3.5). Catalysed by 5'/3'-nucleotidase: surE; 5'-nucleotidase / UDP-sugar diphosphatase: ushA.
- Nicotinamide D-ribonucleotide <=> NAD+. NAD+ + H2O <=> AMP + Nicotinamide D-ribonucleotide (R00103, EC 3.6.1.22, 3.6.1.9). Catalysed by NAD+ diphosphatase: nudC; nucleoside triphosphate diphosphatase: mazG.
- Nicotinamide D-ribonucleotide <=> NAD+. ATP + Nicotinamide D-ribonucleotide <=> Diphosphate + NAD+ (R00137, EC 2.7.7.1, 2.7.7.18). Catalysed by nicotinate-nucleotide adenylyltransferase: nadD; HTH-type transcriptional regulator, transcriptional repressor of NAD biosynthesis genes: nadR.
- Nicotinamide D-ribonucleotide <=> Nicotinate D-ribonucleotide. Nicotinamide D-ribonucleotide + H2O <=> Nicotinate D-ribonucleotide + Ammonia (R02322, EC 3.5.1.42). Catalysed by nicotinamide-nucleotide amidase: pncC (RHD99_04565).
- Nicotinamide-beta-riboside <=> Nicotinamide D-ribonucleotide. ATP + Nicotinamide-beta-riboside <=> ADP + Nicotinamide D-ribonucleotide (R02324, EC 2.7.1.22). Catalysed by HTH-type transcriptional regulator, transcriptional repressor of NAD biosynthesis genes: nadR.
- L-Rhamnulose <=> L-Rhamnulose 1-phosphate. ATP + L-Rhamnulose <=> ADP + L-Rhamnulose 1-phosphate (R03014, EC 2.7.1.5). Catalysed by rhamnulokinase: rhaB.
- L-Rhamnulose 1-phosphate <=> Glycerone phosphate. L-Rhamnulose 1-phosphate <=> Glycerone phosphate + (S)-Lactaldehyde (R02263, EC 4.1.2.19). Catalysed by rhamnulose-1-phosphate aldolase: rhaD.
- Deoxycytidine <=> Deoxyuridine. Deoxycytidine + H2O <=> Deoxyuridine + Ammonia (R02485, EC 3.5.4.5). Catalysed by cytidine deaminase: cdd.
- Deoxyuridine <=> dUMP. ATP + Deoxyuridine <=> ADP + dUMP (R02099, EC 2.7.1.21). Catalysed by thymidine kinase: tdk.
- Deoxyuridine <=> dUMP. dUMP + H2O <=> Deoxyuridine + Orthophosphate (R02102, EC 3.1.3.5, 3.1.3.89, 3.1.3.-). Catalysed by 5'/3'-nucleotidase: surE; 5'-deoxynucleotidase: yfbR; pyrimidine 5'-nucleotidase: yjjG; 5'-nucleotidase / UDP-sugar diphosphatase: ushA.
- Deoxyuridine <=> Uracil. Deoxyuridine + Orthophosphate <=> Uracil + 2-Deoxy-D-ribose 1-phosphate (R02484, EC 2.4.2.3, 2.4.2.4, 2.4.2.1). Catalysed by uridine phosphorylase: udp; thymidine phosphorylase: deoA; purine-nucleoside phosphorylase: xapA; purine-nucleoside phosphorylase: deoD.
- (R)-Lactaldehyde <=> Methylglyoxal. (R)-Lactaldehyde + NAD+ <=> Methylglyoxal + NADH + H+ (R02527, EC 1.1.1.79). Catalysed by glyoxylate/hydroxypyruvate reductase: ghrA.
- Mannitol <=> D-Mannitol 1-phosphate. Protein N(pi)-phospho-L-histidine + Mannitol <=> Protein histidine + D-Mannitol 1-phosphate (R02704, EC 2.7.1.197). Catalysed by mannitol PTS system EIIA component: cmtB (RHD99_03585).
- beta-D-Fructose 6-phosphate <=> alpha-D-Glucose 6-phosphate. alpha-D-Glucose 6-phosphate <=> beta-D-Fructose 6-phosphate (R02740, EC 5.3.1.9). Catalysed by glucose-6-phosphate isomerase: pgi.
- 2-Deoxy-D-ribose 5-phosphate <=> D-Glyceraldehyde 3-phosphate. 2-Deoxy-D-ribose 5-phosphate <=> D-Glyceraldehyde 3-phosphate + Acetaldehyde (R01066, EC 4.1.2.4). Catalysed by deoxyribose-phosphate aldolase: deoC (RHD99_03030).
- 2-Deoxy-D-ribose 5-phosphate <=> Deoxyribose. 2-Deoxy-D-ribose 5-phosphate + ADP <=> Deoxyribose + ATP (R02750, EC 2.7.1.15). Catalysed by ribokinase: rbsK.
- (3R)-3-Hydroxyacyl-[acyl-carrier protein] <=> trans-2,3-Dehydroacyl-[acyl-carrier protein]. (3R)-3-Hydroxyacyl-[acyl-carrier protein] <=> trans-2,3-Dehydroacyl-[acyl-carrier protein] + H2O (R10208, EC 4.2.1.59). Catalysed by 3-hydroxyacyl-[acyl-carrier protein] dehydratase / trans-2-decenoyl-[acyl-carrier protein] isomerase: fabA; 3-hydroxyacyl-[acyl-carrier-protein] dehydratase: fabZ.
- UDP-N-acetylmuramoyl-L-alanine <=> UDP-N-acetylmuramoyl-L-alanyl-D-glutamate. ATP + UDP-N-acetylmuramoyl-L-alanine + D-Glutamate <=> ADP + Orthophosphate + UDP-N-acetylmuramoyl-L-alanyl-D-glutamate (R02783, EC 6.3.2.9). Catalysed by UDP-N-acetylmuramoylalanine--D-glutamate ligase: murD (RHD99_20085).
- UDP-N-acetylmuramoyl-L-alanyl-gamma-D-glutamyl-L-lysine <=> UDPMurNAc(oyl-L-Ala-D-gamma-Glu-L-Lys-D-Ala-D-Ala). ATP + UDP-N-acetylmuramoyl-L-alanyl-gamma-D-glutamyl-L-lysine + D-Alanyl-D-alanine <=> ADP + Orthophosphate + UDPMurNAc(oyl-L-Ala-D-gamma-Glu-L-Lys-D-Ala-D-Ala) (R04573, EC 6.3.2.10). Catalysed by UDP-N-acetylmuramoyl-tripeptide--D-alanyl-D-alanine ligase: murF.
- UDPMurNAc(oyl-L-Ala-D-gamma-Glu-L-Lys-D-Ala-D-Ala) <=> MurAc(oyl-L-Ala-D-gamma-Glu-L-Lys-D-Ala-D-Ala)-diphospho-undecaprenol. UDPMurNAc(oyl-L-Ala-D-gamma-Glu-L-Lys-D-Ala-D-Ala) + di-trans,poly-cis-Undecaprenyl phosphate <=> UMP + MurAc(oyl-L-Ala-D-gamma-Glu-L-Lys-D-Ala-D-Ala)-diphospho-undecaprenol (R05629, EC 2.7.8.13). Catalysed by phospho-N-acetylmuramoyl-pentapeptide-transferase: mraY.
- MurAc(oyl-L-Ala-D-gamma-Glu-L-Lys-D-Ala-D-Ala)-diphospho-undecaprenol <=> Undecaprenyl-diphospho-N-acetylmuramoyl-(N-acetylglucosamine)-L-alanyl-gamma-D-glutamyl-L-lysyl-D-alanyl-D-alanine. MurAc(oyl-L-Ala-D-gamma-Glu-L-Lys-D-Ala-D-Ala)-diphospho-undecaprenol + UDP-N-acetyl-alpha-D-glucosamine <=> Undecaprenyl-diphospho-N-acetylmuramoyl-(N-acetylglucosamine)-L-alanyl-gamma-D-glutamyl-L-lysyl-D-alanyl-D-alanine + UDP (R05662, EC 2.4.1.227). Catalysed by UDP-N-acetylglucosamine--N-acetylmuramyl-(pentapeptide) pyrophosphoryl-undecaprenol N-acetylglucosamine transferase: murG.
- Pantetheine <=> Pantetheine 4'-phosphate. ATP + Pantetheine <=> ADP + Pantetheine 4'-phosphate (R02971, EC 2.7.1.33). Catalysed by type I pantothenate kinase: coaA.
- UDP-N-acetylmuramoyl-L-alanine <=> UDP-N-acetylmuramate. ATP + UDP-N-acetylmuramate + L-Alanine <=> ADP + Orthophosphate + UDP-N-acetylmuramoyl-L-alanine (R03193, EC 6.3.2.8). Catalysed by UDP-N-acetylmuramate--alanine ligase: murC (RHD99_20070).
- O-Acetyl-L-homoserine <=> L-Cystathionine. O-Acetyl-L-homoserine + L-Cysteine <=> L-Cystathionine + Acetate (R03217, EC 2.5.1.48). Catalysed by cystathionine gamma-synthase: metB.
- 3-Carboxy-cis,cis-muconate <=> 3,4-Dihydroxybenzoate. 3,4-Dihydroxybenzoate + Oxygen <=> 3-Carboxy-cis,cis-muconate (R01631, EC 1.13.11.3). Catalysed by protocatechuate 3,4-dioxygenase, alpha subunit: pcaG (RHD99_12590); protocatechuate 3,4-dioxygenase, beta subunit: pcaH (RHD99_12585).
- 2-Carboxy-2,5-dihydro-5-oxofuran-2-acetate <=> 2-Oxo-2,3-dihydrofuran-5-acetate. 2-Carboxy-2,5-dihydro-5-oxofuran-2-acetate <=> 2-Oxo-2,3-dihydrofuran-5-acetate + CO2 (R03470, EC 4.1.1.44). Catalysed by 4-carboxymuconolactone decarboxylase: pcaC (RHD99_12630).
- 3'-AMP <=> Adenosine. 3'-AMP + H2O <=> Adenosine + Orthophosphate (R01562, EC 3.1.3.6). Catalysed by 5'/3'-nucleotidase: surE.
- 3'-UMP <=> Uridine. 3'-UMP + H2O <=> Uridine + Orthophosphate (R01877, EC 3.1.3.6). Catalysed by 5'/3'-nucleotidase: surE.
- Carbamate <=> Carbamoyl phosphate. ATP + Carbamate <=> ADP + Carbamoyl phosphate (R01395, EC 2.7.2.2, 6.3.5.5). Catalysed by carbamate kinase: arcC; carbamoyl-phosphate synthase large subunit: carB; carbamoyl-phosphate synthase small subunit: carA.
- L-Selenocysteine <=> L-Alanine + Hydrogen selenide. L-Selenocysteine + Reduced acceptor <=> Hydrogen selenide + L-Alanine + Acceptor (R03599, EC 4.4.1.16). Catalysed by cysteine desulfurase / selenocysteine lyase: sufS (RHD99_14080).
- Hydrogen selenide <=> Selenophosphoric acid. ATP + Hydrogen selenide + H2O <=> AMP + Selenophosphoric acid + Orthophosphate (R03595, EC 2.7.9.3). Catalysed by selenide, water dikinase: selD (RHD99_14535).
- Linoleate <=> Phosphatidylcholine. Phosphatidylcholine + H2O <=> 1-Acyl-sn-glycero-3-phosphocholine + Linoleate (R07064, EC 3.1.1.4). Catalysed by phospholipase A1/A2: pldA.
- Glutaminyl-tRNA <=> L-Glutamine. ATP + L-Glutamine + tRNA(Gln) <=> AMP + Diphosphate + Glutaminyl-tRNA (R03652, EC 6.1.1.18). Catalysed by glutaminyl-tRNA synthetase: glnS (RHD99_17590).
- Aminoacetone <=> Methylglyoxal. Aminoacetone + H2O + Oxygen <=> Methylglyoxal + Ammonia + Hydrogen peroxide (R02529, EC 1.4.3.21). Catalysed by primary-amine oxidase: tynA.
- Phylloquinone <=> Phylloquinol. Phylloquinone + NADH + H+ <=> Phylloquinol + NAD+ (R03816, EC 1.6.5.2). Catalysed by NAD(P)H dehydrogenase (quinone): wrbA.
- 3'-CMP <=> Cytidine. 3'-CMP + H2O <=> Cytidine + Orthophosphate (R02370, EC 3.1.3.6). Catalysed by 5'/3'-nucleotidase: surE.
- 3-Hydroxyisovaleryl-CoA <=> 3-Methylcrotonyl-CoA. 3-Hydroxyisovaleryl-CoA <=> 3-Methylcrotonyl-CoA + H2O (R04137, EC 4.2.1.17). Catalysed by enoyl-CoA hydratase: paaF; 3-hydroxyacyl-CoA dehydrogenase / enoyl-CoA hydratase / 3-hydroxybutyryl-CoA epimerase: fadJ; 3-hydroxyacyl-CoA dehydrogenase / enoyl-CoA hydratase / 3-hydroxybutyryl-CoA epimerase / enoyl-CoA isomerase: fadB.
- (2S,3S)-3-Hydroxy-2-methylbutanoyl-CoA <=> 2-Methylacetoacetyl-CoA. (2S,3S)-3-Hydroxy-2-methylbutanoyl-CoA + NAD+ <=> 2-Methylacetoacetyl-CoA + NADH + H+ (R04203, EC 1.1.1.35). Catalysed by 3-hydroxyacyl-CoA dehydrogenase / enoyl-CoA hydratase / 3-hydroxybutyryl-CoA epimerase: fadJ; 3-hydroxyacyl-CoA dehydrogenase / enoyl-CoA hydratase / 3-hydroxybutyryl-CoA epimerase / enoyl-CoA isomerase: fadB.
- (2S,3S)-3-Hydroxy-2-methylbutanoyl-CoA <=> 2-Methylbut-2-enoyl-CoA. (2S,3S)-3-Hydroxy-2-methylbutanoyl-CoA <=> 2-Methylbut-2-enoyl-CoA + H2O (R04204, EC 4.2.1.17). Catalysed by enoyl-CoA hydratase: paaF; 3-hydroxyacyl-CoA dehydrogenase / enoyl-CoA hydratase / 3-hydroxybutyryl-CoA epimerase: fadJ; 3-hydroxyacyl-CoA dehydrogenase / enoyl-CoA hydratase / 3-hydroxybutyryl-CoA epimerase / enoyl-CoA isomerase: fadB.
- L-Selenocysteine <=> L-Selenocystathionine. O-Phosphorylhomoserine + L-Selenocysteine <=> L-Selenocystathionine + Orthophosphate (R04944, EC 2.5.1.48). Catalysed by cystathionine gamma-synthase: metB.
- L-Selenocystathionine <=> Selenohomocysteine. L-Selenocystathionine + H2O <=> Selenohomocysteine + Ammonia + Pyruvate (R04941, EC 4.4.1.13). Catalysed by cysteine-S-conjugate beta-lyase: metC.
- Selenohomocysteine <=> L-Selenomethionine. Selenohomocysteine + 5-Methyltetrahydropteroyltri-L-glutamate <=> L-Selenomethionine + Tetrahydropteroyltri-L-glutamate (R09365, EC 2.1.1.13, 2.1.1.14). Catalysed by 5-methyltetrahydrofolate--homocysteine methyltransferase: metH; 5-methyltetrahydropteroyltriglutamate--homocysteine methyltransferase: metE.
- L-Selenomethionine <=> Selenomethionyl-tRNA(Met). ATP + L-Selenomethionine + tRNA(Met) <=> AMP + Diphosphate + Selenomethionyl-tRNA(Met) (R04773, EC 6.1.1.10). Catalysed by methionyl-tRNA synthetase: metG (RHD99_07660).
- L-Selenocysteine <=> L-Selenocystathionine. O-Succinyl-L-homoserine + L-Selenocysteine <=> L-Selenocystathionine + Succinate (R04946, EC 2.5.1.48). Catalysed by cystathionine gamma-synthase: metB.
- Guanosine 3'-phosphate <=> Guanosine. Guanosine 3'-phosphate + H2O <=> Guanosine + Orthophosphate (R02148, EC 3.1.3.6). Catalysed by 5'/3'-nucleotidase: surE.
- trans-3-Chloroallyl aldehyde <=> trans-3-Chloro-2-propene-1-ol. trans-3-Chloro-2-propene-1-ol + NAD+ <=> trans-3-Chloroallyl aldehyde + NADH + H+ (R05233, EC 1.1.1.1). Catalysed by S-(hydroxymethyl)glutathione dehydrogenase / alcohol dehydrogenase: RHD99_11390; acetaldehyde dehydrogenase / alcohol dehydrogenase: adhE; alcohol dehydrogenase, propanol-preferring: adhP.
- cis-3-Chloroallyl aldehyde <=> cis-3-Chloro-2-propene-1-ol. cis-3-Chloro-2-propene-1-ol + NAD+ <=> cis-3-Chloroallyl aldehyde + NADH + H+ (R05234, EC 1.1.1.1). Catalysed by S-(hydroxymethyl)glutathione dehydrogenase / alcohol dehydrogenase: RHD99_11390; acetaldehyde dehydrogenase / alcohol dehydrogenase: adhE; alcohol dehydrogenase, propanol-preferring: adhP.
- D-Galactarate <=> 5-Dehydro-4-deoxy-D-glucarate. D-Galactarate <=> 5-Dehydro-4-deoxy-D-glucarate + H2O (R05608, EC 4.2.1.42). Catalysed by galactarate dehydratase: garD (RHD99_20895).
- Reduced riboflavin <=> Riboflavin. Reduced riboflavin + NADP+ <=> Riboflavin + NADPH + H+ (R05707, EC 1.5.1.41). Catalysed by NAD(P)H-flavin reductase: fre.
- L-Allothreonine <=> Glycine. L-Allothreonine <=> Glycine + Acetaldehyde (R06171, EC 4.1.2.48). Catalysed by threonine aldolase: ltaE.
- 1-(1-Alkenyl)-sn-glycero-3-phosphoethanolamine <=> O-1-Alk-1-enyl-2-acyl-sn-glycero-3-phosphoethanolamine. O-1-Alk-1-enyl-2-acyl-sn-glycero-3-phosphoethanolamine + H2O <=> 1-(1-Alkenyl)-sn-glycero-3-phosphoethanolamine + Carboxylate (R07379, EC 3.1.1.4). Catalysed by phospholipase A1/A2: pldA.
- (R)-Lipoate <=> Lipoyl-AMP. ATP + (R)-Lipoate <=> Diphosphate + Lipoyl-AMP (R07770, EC 6.3.1.20). Catalysed by lipoate---protein ligase: lplA.
- 4-Fluorocatechol <=> 3-Fluoro-cis,cis-muconate. 4-Fluorocatechol + Oxygen <=> 3-Fluoro-cis,cis-muconate (R08115, EC 1.13.11.1). Catalysed by catechol 1,2-dioxygenase: catA.
- Reduced riboflavin <=> Riboflavin. Reduced riboflavin + NAD+ <=> Riboflavin + NADH + H+ (R09750, EC 1.5.1.41). Catalysed by NAD(P)H-flavin reductase: fre.
- 1D-chiro-Inositol <=> 1-Keto-D-chiro-inositol. 1D-chiro-Inositol + NAD+ <=> 1-Keto-D-chiro-inositol + NADH + H+ (R09951, EC 1.1.1.369). Catalysed by myo-inositol 2-dehydrogenase / D-chiro-inositol 1-dehydrogenase: iolG.
- Linamarin <=> Acetone cyanohydrin. Linamarin + H2O <=> Acetone cyanohydrin + beta-D-Glucose (R10040, EC 3.2.1.21). Catalysed by beta-glucosidase: bglX.
- L-Allothreonine <=> L-2-Amino-3-oxobutanoic acid. L-Allothreonine + NADP+ <=> L-2-Amino-3-oxobutanoic acid + NADPH + H+ (R10851, EC 1.1.1.381). Catalysed by 3-hydroxy acid dehydrogenase / malonic semialdehyde reductase: ydfG.
- (S)-2-Aminobutanoate <=> gamma-L-Glutamyl-L-2-aminobutyrate. ATP + L-Glutamate + (S)-2-Aminobutanoate <=> ADP + Orthophosphate + gamma-L-Glutamyl-L-2-aminobutyrate (R10993, EC 6.3.2.2). Catalysed by glutamate---cysteine ligase: gshA.
- gamma-L-Glutamyl-L-2-aminobutyrate <=> Ophthalmate. ATP + gamma-L-Glutamyl-L-2-aminobutyrate + Glycine <=> ADP + Orthophosphate + Ophthalmate (R10994, EC 6.3.2.3). Catalysed by glutathione synthase: gshB.
- (R)-Lipoate <=> Enzyme N6-(lipoyl)lysine. ATP + (R)-Lipoate + [Lipoyl-carrier protein]-L-lysine <=> Protein N6-(lipoyl)lysine + AMP + Diphosphate (R11143, EC 6.3.1.20). Catalysed by lipoate---protein ligase: lplA.
- Acyl-[acyl-carrier protein] <=> Acyl phosphate. Acyl-[acyl-carrier protein] + Orthophosphate <=> Acyl phosphate + Acyl-carrier protein (R12240, EC 2.3.1.274). Catalysed by phosphate acyltransferase: plsX (RHD99_15315).
- (R)-Lipoate <=> Lipoylprotein. ATP + (R)-Lipoate + Glycine cleavage system H <=> Lipoylprotein + AMP + Diphosphate (R12433, EC 6.3.1.20). Catalysed by lipoate---protein ligase: lplA.
- Dihydrolipoate <=> Dihydrolipoyl-AMP. ATP + Dihydrolipoate <=> Dihydrolipoyl-AMP + Diphosphate (R12434). Catalysed by lipoate---protein ligase: lplA.
- Daidzin <=> Daidzein. Daidzin + H2O <=> Daidzein + beta-D-Glucose (R13051, EC 3.2.1.21). Catalysed by beta-glucosidase: bglX.
- Acyl-[acyl-carrier protein] + Malonyl-[acyl-carrier protein] <=> 3-Oxoacyl-[acyl-carrier protein] + CO2 + Acyl-carrier protein (R02768, EC 2.3.1.179). Catalysed by 3-oxoacyl-[acyl-carrier-protein] synthase II: fabF.

Other genes on the map:
- cydX (RHD99_07065): cytochrome bd-I ubiquinol oxidase subunit X [K00424; EC 7.1.1.7]
- atpB (RHD99_23805): F-type H+-transporting ATPase subunit a [K02108]
- atpF (RHD99_23815): F-type H+-transporting ATPase subunit b [K02109]
- atpE (RHD99_23810): F-type H+-transporting ATPase subunit c [K02110]
- atpA (RHD99_23825): F-type H+/Na+-transporting ATPase subunit alpha [K02111; EC 7.1.2.2, 7.2.2.1]
- atpD (RHD99_23835): F-type H+/Na+-transporting ATPase subunit beta [K02112; EC 7.1.2.2, 7.2.2.1]
- atpH (RHD99_23820): F-type H+-transporting ATPase subunit delta [K02113]
- RHD99_23840: F0F1 ATP synthase subunit epsilon [K02114]
- atpG (RHD99_23830): F-type H+-transporting ATPase subunit gamma [K02115]
- nagB (RHD99_17600): glucosamine-6-phosphate deaminase [K02564; EC 3.5.99.6]
- rfaC (RHD99_23450): lipopolysaccharide heptosyltransferase I [K02841; EC 2.4.99.23]
- rfaF (RHD99_23445): lipopolysaccharide heptosyltransferase II [K02843; EC 2.4.99.24]
- RHD99_23480: glycosyltransferase family 4 protein [K02844; EC 2.4.1.-]
- rfaQ (RHD99_23475): lipopolysaccharide heptosyltransferase III [K02849; EC 2.4.99.25]
- mtgA (RHD99_02325): peptidoglycan glycosyltransferase [K03814; EC 2.4.99.28]
- mrcB (RHD99_19820): penicillin-binding protein 1B [K05365; EC 2.4.99.28, 3.4.16.4]
- mrcA (RHD99_01540): penicillin-binding protein 1A [K05366; EC 2.4.99.28, 3.4.16.4]
- pbpC (RHD99_05825): penicillin-binding protein 1C [K05367; EC 2.4.99.28]
- mrdA (RHD99_17755): penicillin-binding protein 2 [K05515; EC 3.4.16.4]
- dacC (RHD99_07615): serine-type D-Ala-D-Ala carboxypeptidase (penicillin-binding protein 5/6) [K07258; EC 3.4.16.4]
- dacD (RHD99_08195): serine-type D-Ala-D-Ala carboxypeptidase (penicillin-binding protein 5/6) [K07258; EC 3.4.16.4]
- dacA (RHD99_17770): serine-type D-Ala-D-Ala carboxypeptidase (penicillin-binding protein 5/6) [K07258; EC 3.4.16.4]
- dacB (RHD99_02460): serine-type D-Ala-D-Ala carboxypeptidase [K07259; EC 3.4.16.4, 3.4.21.-]

This pathway is Metabolic pathways - Buttiauxella selenatireducens.
KEGG pathway bsel01100

Modules complete in this genome:
- Valine/isoleucine biosynthesis, pyruvate => valine / 2-oxobutanoate => isoleucine (M00019)
- Serine biosynthesis, glycerate-3P => serine (M00020)
- Cysteine biosynthesis, serine => cysteine (M00021)
- Shikimate pathway, phosphoenolpyruvate + erythrose-4P => chorismate (M00022)
- Tryptophan biosynthesis, chorismate => tryptophan (M00023)
- Phenylalanine biosynthesis, chorismate => phenylpyruvate => phenylalanine (M00024)
- Tyrosine biosynthesis, chorismate => HPP => tyrosine (M00025)
- Riboflavin biosynthesis, plants and bacteria, GTP => riboflavin/FMN/FAD (M00125)
- Tetrahydrofolate biosynthesis, GTP => THF (M00126)
- Fumarate reductase, prokaryotes (M00150)
- Histidine biosynthesis, PRPP => histidine (M00026)
- Ornithine biosynthesis, glutamate => ornithine (M00028)
- Thiamine biosynthesis, prokaryotes, AIR (+ DXP/tyrosine) => TMP/TPP (M00127)
- De novo purine biosynthesis, PRPP + glutamine => IMP (M00048)
- Adenine ribonucleotide biosynthesis, IMP => ADP,ATP (M00049)
- Guanine ribonucleotide biosynthesis, IMP => GDP,GTP (M00050)
- Pyrimidine ribonucleotide biosynthesis, UMP => UDP/UTP,CDP/CTP (M00052)
- Deoxyribonucleotide biosynthesis, ADP/GDP/CDP/UDP => dATP/dGTP/dCTP/dUTP (M00053)
- beta-Oxidation, acyl-CoA synthesis (M00086)
- GABA biosynthesis, prokaryotes, putrescine => GABA (M00136)
- KDO2-lipid A biosynthesis, Raetz pathway, LpxL-LpxM type (M00060)
- CMP-KDO biosynthesis, ribulose-5P => CMP-KDO (M00063)
- ADP-LDmanHep biosynthesis, sedoheptulose-7P => ADP-LDmanHep (M00064)
- Cytochrome bd ubiquinol oxidase (M00153)
- Histidine degradation, histidine => N-formiminoglutamate => glutamate (M00045)
- NADH:quinone oxidoreductase, prokaryotes (M00144)
- Succinate dehydrogenase, prokaryotes (M00149)
- Citrate cycle, first carbon oxidation, oxaloacetate => 2-oxoglutarate (M00010)
- Citrate cycle, second carbon oxidation, 2-oxoglutarate => oxaloacetate (M00011)
- Glyoxylate cycle (M00012)
- Glycolysis, core module involving three-carbon compounds (M00002)
- Gluconeogenesis, oxaloacetate => fructose-6P (M00003)
- PRPP biosynthesis, ribose-5P => PRPP (M00005)
- Glycolysis (Embden-Meyerhof pathway), glucose => pyruvate (M00001)
- NAD biosynthesis, aspartate => quinolinate => NAD (M00115)
- Menaquinone biosynthesis, chorismate (+ polyprenyl-PP) => menaquinol (M00116)
- Ubiquinone biosynthesis, prokaryotes, chorismate (+ polyprenyl-PP) => ubiquinol (M00117)
- Glutathione biosynthesis, glutamate => glutathione (M00118)
- Pantothenate biosynthesis, valine/L-aspartate => pantothenate (M00119)
- Pentose phosphate pathway, non-oxidative phase, fructose-6P => ribose-5P (M00007)
- Entner-Doudoroff pathway, glucose-6P => glyceraldehyde-3P + pyruvate (M00008)
- Citrate cycle (TCA cycle, Krebs cycle) (M00009)
- Proline biosynthesis, glutamate => proline (M00015)
- Lysine biosynthesis, succinyl-DAP pathway, aspartate => lysine (M00016)
- Methionine biosynthesis, aspartate => homoserine => methionine (M00017)
- Threonine biosynthesis, aspartate => homoserine => threonine (M00018)
- Coenzyme A biosynthesis, pantothenate => CoA (M00120)
- Heme biosynthesis, plants and bacteria, glutamate => heme (M00121)
- Cobalamin biosynthesis, cobyrinate a,c-diamide => cobalamin (M00122)
- Biotin biosynthesis, pimeloyl-ACP/CoA => biotin (M00123)
- Pyridoxal phosphate biosynthesis, erythrose-4P => pyridoxal-P (M00124)
- Assimilatory sulfate reduction, sulfate => H2S (M00176)
- UDP-Glc biosynthesis, Glc => UDP-Glc (M00549)
- Ascorbate degradation, ascorbate => D-xylulose-5P (M00550)
- Galactonate degradation, De Ley-Doudoroff pathway, galactonate => glycerate-3P (M00552)
- Glycine cleavage system (M00621)
- Galactose degradation, Leloir pathway, galactose => alpha-D-glucose-1P (M00632)
- Und-P-alpha-L-Ara4N biosynthesis, UDP-Glc => UDP-L-Ara4FN => Und-P-alpha-L-Ara4N (M00761)
- UDP-Gal biosynthesis, Gal => UDP-Gal (M00554)
- Dissimilatory nitrate reduction, nitrate => ammonia (M00530)
- Catechol ortho-cleavage, catechol => 3-oxoadipate (M00568)
- Isoleucine biosynthesis, threonine => 2-oxobutanoate => isoleucine (M00570)
- Pimeloyl-ACP biosynthesis, BioC-BioH pathway, malonyl-ACP => pimeloyl-ACP (M00572)
- F-type ATPase, prokaryotes and chloroplasts (M00157)
- Phosphate acetyltransferase-acetate kinase pathway, acetyl-CoA => acetate (M00579)
- Leucine biosynthesis, 2-oxoisovalerate => 2-oxoisocaproate (M00432)
- Fatty acid biosynthesis, elongation (M00083)
- CAM (Crassulacean acid metabolism), dark (M00168)
- Pyruvate oxidation, pyruvate => acetyl-CoA (M00307)
- beta-Oxidation (M00087)
- Phosphatidylethanolamine (PE) biosynthesis, PA => PS => PE (M00093)
- Arginine biosynthesis, ornithine => arginine (M00844)
- Siroheme biosynthesis, glutamyl-tRNA => siroheme (M00846)
- Glycogen degradation, glycogen => glucose-6P (M00855)
- dTDP-L-Rha biosynthesis, Glc-1P => dTDP-L-Rha (M00793)
- Glycogen biosynthesis, glucose-1P => glycogen/starch (M00854)
- Arginine succinyltransferase pathway, arginine => glutamate (M00879)
- Lipoic acid biosynthesis, plants and bacteria, octanoyl-ACP => dihydrolipoyl-E2/H (M00881)
- Molybdenum cofactor biosynthesis, GTP => molybdenum cofactor (M00880)
- Phenylacetate degradation, phenylaxetate => acetyl-CoA/succinyl-CoA (M00878)
- Pyrimidine deoxyribonucleotide biosynthesis, UDP => dTTP (M00938)
- Proline degradation, proline => glutamate (M00970)
- Lysine degradation, bacteria, L-lysine => succinate (M00956)
- UDP-GlcNAc biosynthesis, prokaryotes, Fru-6P => UDP-GlcNAc (M00909)
- Thiamine salvage pathway, HMP/HET => TMP (M00899)
- UDP-MurNAc biosynthesis, Fru-6P => UDP-MurNAc (M00995)
- PreQ1 biosynthesis, GTP => 7-Aminomethyl-7-deazaguanine (M00988)
- UDP-ManNAcA biosynthesis, UDP-GlcNAc => UDP-ManNAcA (M01014)
- dTDP-D-Fuc4NAc biosynthesis, Glc-1P => dTDP-D-Fuc4NAc (M01025)
- GDP-Man biosynthesis, Fru-6P => GDP-Man (M01000)
